Pathway: 2-Oxocarboxylic acid metabolism - Acidithiobacillus ferrooxidans ATCC 23270
KEGG pathway afr01210
Organism: Acidithiobacillus ferrooxidans ATCC 23270 (Prokaryotes > Bacteria > other Pseudomonadota > Acidithiobacillus)
Projected from a reference pathway through KEGG orthologs, so not all of it need apply to this organism.
Class: Pathway map

Valine/isoleucine biosynthesis, pyruvate => valine / 2-oxobutanoate => isoleucine (module M00019, complete in this genome):
1) Pyruvate => (S)-2-Acetolactate. (S)-2-Acetolactate + CO2 <=> 2 Pyruvate (R00226, EC 2.2.1.6). Catalysed by acetolactate synthase I/II/III large subunit: ilvB (AFE_0745); acetolactate synthase I/III small subunit: ilvN (AFE_0746).
2) (S)-2-Acetolactate <=> 3-Hydroxy-3-methyl-2-oxobutanoic acid (R05071, EC 1.1.1.86). Catalysed by ketol-acid reductoisomerase: ilvC (AFE_0747).
3) 3-Hydroxy-3-methyl-2-oxobutanoic acid => (R)-2,3-Dihydroxy-3-methylbutanoate. (R)-2,3-Dihydroxy-3-methylbutanoate + NADP+ <=> 3-Hydroxy-3-methyl-2-oxobutanoic acid + NADPH + H+ (R04440, EC 1.1.1.86). Catalysed by ketol-acid reductoisomerase: ilvC.
- Alternative to steps 2-3: (S)-2-Acetolactate => (R)-2,3-Dihydroxy-3-methylbutanoate. (R)-2,3-Dihydroxy-3-methylbutanoate + NADP+ <=> (S)-2-Acetolactate + NADPH + H+ (R04439, EC 1.1.1.86). Catalysed by ketol-acid reductoisomerase: ilvC.
4) (R)-2,3-Dihydroxy-3-methylbutanoate => 3-Methyl-2-oxobutanoic acid. (R)-2,3-Dihydroxy-3-methylbutanoate <=> 3-Methyl-2-oxobutanoic acid + H2O (R04441, EC 4.2.1.9). Catalysed by dihydroxy-acid dehydratase: ilvD-2 (AFE_0662), ilvD-1 (AFE_1673).
5) 3-Methyl-2-oxobutanoic acid <=> L-Valine. L-Valine + 2-Oxoglutarate <=> 3-Methyl-2-oxobutanoic acid + L-Glutamate (R01214, EC 2.6.1.42). Catalysed by branched-chain amino acid aminotransferase: ilvE (AFE_0547).
6) New starting compound: 2-Oxobutanoate => (S)-2-Aceto-2-hydroxybutanoate. Pyruvate + 2-Oxobutanoate <=> (S)-2-Aceto-2-hydroxybutanoate + CO2 (R08648, EC 2.2.1.6). Catalysed by acetolactate synthase I/II/III large subunit: ilvB; acetolactate synthase I/III small subunit: ilvN.
7) (S)-2-Aceto-2-hydroxybutanoate <=> (R)-3-Hydroxy-3-methyl-2-oxopentanoate (R05069, EC 1.1.1.86). Catalysed by ketol-acid reductoisomerase: ilvC.
8) (R)-3-Hydroxy-3-methyl-2-oxopentanoate => (R)-2,3-Dihydroxy-3-methylpentanoate. (R)-2,3-Dihydroxy-3-methylpentanoate + NADP+ <=> (R)-3-Hydroxy-3-methyl-2-oxopentanoate + NADPH + H+ (R05068, EC 1.1.1.86). Catalysed by ketol-acid reductoisomerase: ilvC.
9) (R)-2,3-Dihydroxy-3-methylpentanoate => (S)-3-Methyl-2-oxopentanoic acid. (R)-2,3-Dihydroxy-3-methylpentanoate <=> (S)-3-Methyl-2-oxopentanoic acid + H2O (R05070, EC 4.2.1.9). Catalysed by dihydroxy-acid dehydratase: ilvD-2, ilvD-1.
10) (S)-3-Methyl-2-oxopentanoic acid <=> L-Isoleucine. L-Isoleucine + 2-Oxoglutarate <=> (S)-3-Methyl-2-oxopentanoic acid + L-Glutamate (R02199, EC 2.6.1.42). Catalysed by branched-chain amino acid aminotransferase: ilvE.

Citrate cycle, first carbon oxidation, oxaloacetate => 2-oxoglutarate (module M00010, complete in this genome):
1) Oxaloacetate + Acetyl-CoA => Citrate. Citrate + CoA <=> Acetyl-CoA + H2O + Oxaloacetate (R00351, EC 2.3.3.1, 2.3.3.5). Catalysed by citrate synthase: citZ (AFE_3065).
2) Citrate => Isocitrate. Citrate <=> cis-Aconitate + H2O (R01325, EC 4.2.1.3). Catalysed by aconitate hydratase: AFE_0423. Then: Isocitrate <=> cis-Aconitate + H2O (R01900, EC 4.2.1.3). Catalysed by aconitate hydratase: AFE_0423. Alternatively: Citrate <=> Isocitrate (R01324, EC 4.2.1.3). Catalysed by aconitate hydratase: AFE_0423.
3) Isocitrate => 2-Oxoglutarate. Isocitrate + NADP+ <=> Oxalosuccinate + NADPH + H+ (R01899, EC 1.1.1.42). Catalysed by isocitrate dehydrogenase: icd (AFE_0424). Then: Oxalosuccinate <=> 2-Oxoglutarate + CO2 (R00268, EC 1.1.1.42). Catalysed by isocitrate dehydrogenase: icd. Alternatively: Isocitrate + NADP+ <=> 2-Oxoglutarate + CO2 + NADPH + H+ (R00267, EC 1.1.1.42). Catalysed by isocitrate dehydrogenase: icd.

Ornithine biosynthesis, glutamate => ornithine (module M00028, complete in this genome):
1) L-Glutamate => N-Acetyl-L-glutamate. Acetyl-CoA + L-Glutamate <=> CoA + N-Acetyl-L-glutamate (R00259, EC 2.3.1.1). Catalysed by glutamate N-acetyltransferase / amino-acid N-acetyltransferase: argJ (AFE_0226); amino-acid N-acetyltransferase: argA (AFE_0664).
2) N-Acetyl-L-glutamate => N-Acetyl-L-glutamate 5-phosphate. ATP + N-Acetyl-L-glutamate <=> ADP + N-Acetyl-L-glutamate 5-phosphate (R02649, EC 2.7.2.8). Catalysed by acetylglutamate kinase: argB (AFE_0256).
3) N-Acetyl-L-glutamate 5-phosphate => N-Acetyl-L-glutamate 5-semialdehyde. N-Acetyl-L-glutamate 5-semialdehyde + Orthophosphate + NADP+ <=> N-Acetyl-L-glutamate 5-phosphate + NADPH + H+ (R03443, EC 1.2.1.38). Catalysed by N-acetyl-gamma-glutamyl-phosphate reductase: argC (AFE_3073).
4) N-Acetyl-L-glutamate 5-semialdehyde => N-Acetylornithine. N-Acetylornithine + 2-Oxoglutarate <=> N-Acetyl-L-glutamate 5-semialdehyde + L-Glutamate (R02283, EC 2.6.1.11). Catalysed by acetylornithine/N-succinyldiaminopimelate aminotransferase: argD (AFE_0406).
5) N-Acetylornithine => L-Ornithine. N-Acetylornithine + L-Glutamate <=> L-Ornithine + N-Acetyl-L-glutamate (R02282, EC 2.3.1.35). Catalysed by glutamate N-acetyltransferase / amino-acid N-acetyltransferase: argJ.

Leucine biosynthesis, 2-oxoisovalerate => 2-oxoisocaproate (module M00432, complete in this genome):
1) 3-Methyl-2-oxobutanoic acid + Acetyl-CoA => alpha-Isopropylmalate. alpha-Isopropylmalate + CoA <=> Acetyl-CoA + 3-Methyl-2-oxobutanoic acid + H2O (R01213, EC 2.3.3.13). Catalysed by 2-isopropylmalate synthase: leuA-2 (AFE_1989), leuA-1 (AFE_2596).
2) alpha-Isopropylmalate => (2R,3S)-3-Isopropylmalate. alpha-Isopropylmalate <=> 2-Isopropylmaleate + H2O (R03968, EC 4.2.1.33). Catalysed by 3-isopropylmalate/(R)-2-methylmalate dehydratase large subunit: leuC (AFE_0624); 3-isopropylmalate/(R)-2-methylmalate dehydratase small subunit: leuD (AFE_0626). Then: (2R,3S)-3-Isopropylmalate <=> 2-Isopropylmaleate + H2O (R04001, EC 4.2.1.33). Catalysed by 3-isopropylmalate/(R)-2-methylmalate dehydratase large subunit: leuC; 3-isopropylmalate/(R)-2-methylmalate dehydratase small subunit: leuD.
3) (2R,3S)-3-Isopropylmalate => 4-Methyl-2-oxopentanoate. (2R,3S)-3-Isopropylmalate + NAD+ <=> (2S)-2-Isopropyl-3-oxosuccinate + NADH + H+ (R04426, EC 1.1.1.85). Catalysed by 3-isopropylmalate dehydrogenase: leuB (AFE_2075). Then: 4-Methyl-2-oxopentanoate + CO2 <=> (2S)-2-Isopropyl-3-oxosuccinate (R01652). Non-enzymatic.

Isoleucine biosynthesis, pyruvate => 2-oxobutanoate (module M00535, partly present):
1) Pyruvate => (R)-2-Methylmalate. Reaction R07399. No gene is listed for this step.
2) (R)-2-Methylmalate => 2-Methylmaleate. (R)-2-Methylmalate <=> 2-Methylmaleate + H2O (R03896, EC 4.2.1.35). Catalysed by 3-isopropylmalate/(R)-2-methylmalate dehydratase large subunit: leuC; 3-isopropylmalate/(R)-2-methylmalate dehydratase small subunit: leuD.
3) 2-Methylmaleate => D-erythro-3-Methylmalate. 2-Methylmaleate + H2O <=> D-erythro-3-Methylmalate (R03898, EC 4.2.1.35). Catalysed by 3-isopropylmalate/(R)-2-methylmalate dehydratase large subunit: leuC; 3-isopropylmalate/(R)-2-methylmalate dehydratase small subunit: leuD.
4) D-erythro-3-Methylmalate => 2-Oxobutanoate. 2-Oxobutanoate + CO2 + NADH + H+ <=> D-erythro-3-Methylmalate + NAD+ (R00994, EC 1.1.1.85). Catalysed by 3-isopropylmalate dehydrogenase: leuB.

Further reactions:
- L-Aspartate => 4-Phospho-L-aspartate. ATP + L-Aspartate <=> ADP + 4-Phospho-L-aspartate (R00480, EC 2.7.2.4). Catalysed by aspartate kinase: AFE_0407.
- 4-Phospho-L-aspartate => L-Aspartate 4-semialdehyde. L-Aspartate 4-semialdehyde + Orthophosphate + NADP+ <=> 4-Phospho-L-aspartate + NADPH + H+ (R02291, EC 1.2.1.11). Catalysed by aspartate-semialdehyde dehydrogenase: asd (AFE_2074).
- Links 2-Oxoglutarate + L-Phenylalanine and L-Glutamate + Phenylpyruvate. L-Phenylalanine + 2-Oxoglutarate <=> Phenylpyruvate + L-Glutamate (R00694, EC 2.6.1.1). Catalysed by aspartate aminotransferase: aspC (AFE_2022).
- Links 2-Oxoglutarate + L-Tyrosine and L-Glutamate + 3-(4-Hydroxyphenyl)pyruvate. L-Tyrosine + 2-Oxoglutarate <=> 3-(4-Hydroxyphenyl)pyruvate + L-Glutamate (R00734, EC 2.6.1.1). Catalysed by aspartate aminotransferase: aspC.
- 2-Oxoglutarate => Succinyl-CoA. 2-Oxoglutarate + CoA + NAD+ <=> Succinyl-CoA + CO2 + NADH + H+ (R08549, EC 1.2.1.105). Catalysed by dihydrolipoyl dehydrogenase: AFE_0958, AFE_1893, pdhC (AFE_3068).
- 2-Oxoadipate => Glutaryl-CoA. 2-Oxoadipate + CoA + NAD+ <=> Glutaryl-CoA + CO2 + NADH + H+ (R01933, EC 1.2.1.-). Catalysed by dihydrolipoyl dehydrogenase: AFE_0958, AFE_1893, pdhC.
- Pyruvate => Acetyl-CoA. Pyruvate + CoA + NAD+ <=> Acetyl-CoA + CO2 + NADH + H+ (R00209, EC 1.2.1.104). Catalysed by pyruvate dehydrogenase E1 component subunit alpha: AFE_1813, pdhA (AFE_3070); pyruvate dehydrogenase E1 component subunit beta: AFE_1812, pdhB (AFE_3069); dihydrolipoyl dehydrogenase: AFE_0958, AFE_1893, pdhC; pyruvate dehydrogenase E2 component (dihydrolipoyllysine-residue acetyltransferase): AFE_1811.
- 3-Methyl-2-oxobutanoic acid => 2-Methylpropanoyl-CoA. 3-Methyl-2-oxobutanoic acid + CoA + NAD+ <=> 2-Methylpropanoyl-CoA + CO2 + NADH + H+ (R01210, EC 1.2.1.25). Catalysed by dihydrolipoyl dehydrogenase: AFE_0958, AFE_1893, pdhC.
- 2-Oxobutanoate <=> (S)-2-Aminobutanoate. (S)-2-Aminobutanoate + 2-Oxoglutarate <=> 2-Oxobutanoate + L-Glutamate (R10991, EC 2.6.1.42). Catalysed by branched-chain amino acid aminotransferase: ilvE.
- (S)-3-Methyl-2-oxopentanoic acid => (S)-2-Methylbutanoyl-CoA. (S)-3-Methyl-2-oxopentanoic acid + CoA + NAD+ <=> (S)-2-Methylbutanoyl-CoA + CO2 + NADH + H+ (R03171, EC 1.2.1.25). Catalysed by dihydrolipoyl dehydrogenase: AFE_0958, AFE_1893, pdhC.
- Oxaloacetate <=> L-Aspartate. L-Aspartate + 2-Oxoglutarate <=> Oxaloacetate + L-Glutamate (R00355, EC 2.6.1.1). Catalysed by aspartate aminotransferase: aspC.
- alpha-Isopropylmalate => (2R,3S)-3-Isopropylmalate. (2R,3S)-3-Isopropylmalate <=> alpha-Isopropylmalate (R10170, EC 4.2.1.33). Catalysed by 3-isopropylmalate/(R)-2-methylmalate dehydratase large subunit: leuC; 3-isopropylmalate/(R)-2-methylmalate dehydratase small subunit: leuD.
- (2R,3S)-3-Isopropylmalate => 4-Methyl-2-oxopentanoate. (2R,3S)-3-Isopropylmalate + NAD+ <=> 4-Methyl-2-oxopentanoate + CO2 + NADH + H+ (R10052, EC 1.1.1.85). Catalysed by 3-isopropylmalate dehydrogenase: leuB.
- 4-Methyl-2-oxopentanoate <=> L-Leucine. L-Leucine + 2-Oxoglutarate <=> 4-Methyl-2-oxopentanoate + L-Glutamate (R01090, EC 2.6.1.42). Catalysed by branched-chain amino acid aminotransferase: ilvE.
- 4-Methyl-2-oxopentanoate => 3-Methylbutanoyl-CoA. 4-Methyl-2-oxopentanoate + CoA + NAD+ <=> 3-Methylbutanoyl-CoA + CO2 + NADH + H+ (R01651, EC 1.2.1.25). Catalysed by dihydrolipoyl dehydrogenase: AFE_0958, AFE_1893, pdhC.
- 2-(2'-Methylthio)ethylmalic acid <=> 3-(2'-Methylthio)ethylmalic acid (R08620, EC 4.2.1.170). Catalysed by 3-isopropylmalate/(R)-2-methylmalate dehydratase large subunit: leuC.
- Links 2-Oxo-5-methylthiopentanoic acid and Homomethionine. 2-Oxo-5-methylthiopentanoic acid + L-Amino acid <=> Homomethionine + 2-Oxo acid (R08622, EC 2.6.1.-). Catalysed by branched-chain amino acid aminotransferase: ilvE.
- 2-(3'-Methylthio)propylmalic acid <=> 3-(3'-Methylthio)propylmalic acid (R08624, EC 4.2.1.170). Catalysed by 3-isopropylmalate/(R)-2-methylmalate dehydratase large subunit: leuC.
- Links 2-Oxo-6-methylthiohexanoic acid and Dihomomethionine. 2-Oxo-6-methylthiohexanoic acid + L-Amino acid <=> Dihomomethionine + 2-Oxo acid (R08626, EC 2.6.1.-). Catalysed by branched-chain amino acid aminotransferase: ilvE.
- 2-(4'-Methylthio)butylmalic acid <=> 3-(4'-Methylthio)butylmalic acid (R08628, EC 4.2.1.170). Catalysed by 3-isopropylmalate/(R)-2-methylmalate dehydratase large subunit: leuC.
- 2-(5'-Methylthio)pentylmalic acid <=> 3-(5'-Methylthio)pentylmalic acid (R08634, EC 4.2.1.170). Catalysed by 3-isopropylmalate/(R)-2-methylmalate dehydratase large subunit: leuC.
- 2-(6'-Methylthio)hexylmalic acid <=> 3-(6'-Methylthio)hexylmalic acid (R08641, EC 4.2.1.170). Catalysed by 3-isopropylmalate/(R)-2-methylmalate dehydratase large subunit: leuC.
- 2-(7'-Methylthio)heptylmalic acid <=> 3-(7'-Methylthio)heptylmalic acid (R08645, EC 4.2.1.170). Catalysed by 3-isopropylmalate/(R)-2-methylmalate dehydratase large subunit: leuC.

Modules complete in this genome:
- Valine/isoleucine biosynthesis, pyruvate => valine / 2-oxobutanoate => isoleucine (M00019)
- Ornithine biosynthesis, glutamate => ornithine (M00028)
- Citrate cycle, first carbon oxidation, oxaloacetate => 2-oxoglutarate (M00010)
- Leucine biosynthesis, 2-oxoisovalerate => 2-oxoisocaproate (M00432)
- Pyruvate oxidation, pyruvate => acetyl-CoA (M00307)
